# Cardiolipin Biosynthesis CL(i-12:0/a-13:0/a-15:0/i-14:0)[rac] (SMP0356580)

Organism: Homo sapiens
Category: Metabolite Pathway / Metabolic

## Summary
Cardiolipin (CL) is an important component of the inner mitochondrial membrane where it constitutes about 20% of the total lipid composition. It is essential for the optimal function of numerous enzymes that are involved in mitochondrial energy metabolism (Wikipedia). Cardiolipin biosynthesis occurs mainly in the mitochondria, but there also exists an alternative synthesis route for CDP-diacylglycerol that takes place in the endoplasmic reticulum. This second route may supplement this pathway. All membrane-localized enzymes are coloured dark green in the image. First, dihydroxyacetone phosphate (or glycerone phosphate) from glycolysis is used by the cytosolic enzyme glycerol-3-phosphate dehydrogenase [NAD(+)] to synthesize sn-glycerol 3-phosphate. Second, the mitochondrial outer membrane enzyme glycerol-3-phosphate acyltransferase esterifies an acyl-group to the sn-1 position of sn-glycerol 3-phosphate to form 1-acyl-sn-glycerol 3-phosphate (lysophosphatidic acid or LPA). Third, the enzyme 1-acyl-sn-glycerol-3-phosphate acyltransferase converts LPA into phosphatidic acid (PA or 1,2-diacyl-sn-glycerol 3-phosphate) by esterifying an acyl-group to the sn-2 position of the glycerol backbone. PA is then transferred to the inner mitochondrial membrane to continue cardiolipin synthesis. Fourth, magnesium-dependent phosphatidate cytidylyltransferase catalyzes the conversion of PA into CDP-diacylglycerol. Fifth, CDP-diacylglycerol--glycerol-3-phosphate 3-phosphatidyltransferase synthesizes phosphatidylglycerophosphate (PGP). Sixth, phosphatidylglycerophosphatase and protein-tyrosine phosphatase dephosphorylates PGP to form phosphatidylglycerol (PG). Last, cardiolipin synthase catalyzes the synthesis of cardiolipin by transferring a phosphatidyl group from a second CDP-diacylglycerol to PG. It requires a divalent metal cation cofactor.

## Proteins
Glycerol-3-phosphate dehydrogenase [NAD(+)], cytoplasmic (GPD1, P21695); 1-Acyl-sn-glycerol-3-phosphate acyltransferase epsilon (AGPAT5, Q9NUQ2); Phosphatidate cytidylyltransferase 2 (CDS2, O95674); CDP-diacylglycerol--glycerol-3-phosphate 3-phosphatidyltransferase, mitochondrial (PGS1, Q32NB8); Phosphatidylglycerophosphatase and protein-tyrosine phosphatase 1 (PTPMT1, Q8WUK0); Cardiolipin synthase (CRLS1, Q9UJA2); Glycerol-3-phosphate acyltransferase

## Genes in the diagram
GPAM

## Metabolites
Anteisotridecanoyl-CoA; CDP-DG(a-15:0/i-14:0); CDP-DG(i-12:0/a-13:0); Coenzyme A; Cytidine monophosphate; Cytidine triphosphate; Dihydroxyacetone phosphate; Glycerol 3-phosphate; Hydrogen Ion; Isododecanoyl-CoA; LysoPA(i-12:0/0:0); NAD; NADH; PA(i-12:0/a-13:0); PG(16:0/16:0); PGP(i-12:0/a-13:0); Phosphate; Pyrophosphate; Water

## Reactions among these elements
1. Dihydroxyacetone phosphate + NADH => Glycerol 3-phosphate + NAD; catalyst: Glycerol-3-phosphate dehydrogenase [NAD(+)], cytoplasmic (GPD1)
2. Isododecanoyl-CoA + Glycerol 3-phosphate => Coenzyme A + LysoPA(i-12:0/0:0); catalyst: Glycerol-3-phosphate acyltransferase (GPAM)
3. LysoPA(i-12:0/0:0) + Anteisotridecanoyl-CoA => PA(i-12:0/a-13:0) + Coenzyme A; catalyst: 1-Acyl-sn-glycerol-3-phosphate acyltransferase epsilon (AGPAT5)
4. Cytidine triphosphate + PA(i-12:0/a-13:0) => Pyrophosphate + CDP-DG(i-12:0/a-13:0); catalyst: Phosphatidate cytidylyltransferase 2 (CDS2)
5. CDP-DG(i-12:0/a-13:0) + Glycerol 3-phosphate => PGP(i-12:0/a-13:0) + Cytidine monophosphate; catalyst: CDP-diacylglycerol--glycerol-3-phosphate 3-phosphatidyltransferase, mitochondrial (PGS1)

## References
PMID 16678169, PMID 21173190, PMID 22409430, PMID 16460752, PMID 24549054, PMID 7772607, PMID 14702039, PMID 17974005